Organism: Homo sapiens
Category: Metabolic

## Summary
A triglyceride (TG, triacylglycerol, TAG, or triacylglyceride) is an ester derived from glycerol and three fatty acids. Triglycerides are the main constituents of body fat in humans and other animals, as well as vegetable fat. They are also present in the blood to enable the bidirectional transference of adipose fat and blood glucose from the liver, and are a major component of human skin oils. (Wikipedia) De novo biosynthesis of triglycerides is also known as the phosphatidic acid pathway, and it is mainly associated with the liver and adipose tissue. All membrane-localized enzymes are coloured dark green in the image. First, dihydroxyacetone phosphate (or glycerone phosphate) from glycolysis is used by the cytosolic enzyme glycerol-3-phosphate dehydrogenase [NAD(+)] to synthesize sn-glycerol 3-phosphate. Second, the mitochondrial outer membrane enzyme glycerol-3-phosphate acyltransferase esterifies an acyl-group to the sn-1 position of sn-glycerol 3-phosphate to form 1-acyl-sn-glycerol 3-phosphate (lysophosphatidic acid or LPA). The next three steps are localized to the endoplasmic reticulum membrane. The enzyme 1-acyl-sn-glycerol-3-phosphate acyltransferase converts LPA into phosphatidic acid (1,2-diacyl-sn-glycerol 3-phosphate) by esterifying an acyl-group to the sn-2 position of the glycerol backbone. Next, magnesium-dependent phosphatidate phosphatase catalyzes the conversion of phosphatidic acid into diacylglycerol. Last, the enzyme diacylglycerol O-acyltransferase synthesizes triacylglycerol from diacylglycerol and a fatty acyl-CoA.

## Steps
1. NADH + Dihydroxyacetone phosphate + Hydrogen Ion => NAD + Glycerol 3-phosphate; catalysed by Glycerol-3-phosphate dehydrogenase [NAD(+)], cytoplasmic (GPD1)
2. Linoleoyl-CoA + Glycerol 3-phosphate => Coenzyme A + LPA(18:2(9Z,12Z)/0:0); catalysed by Glycerol-3-phosphate acyltransferase 1, mitochondrial (GPAM)
3. Gondoyl-CoA + LPA(18:2(9Z,12Z)/0:0) => Coenzyme A + PA(18:2(9Z,12Z)/20:1(11Z)); catalysed by 1-acyl-sn-glycerol-3-phosphate acyltransferase alpha (AGPAT1)
4. Water + PA(18:2(9Z,12Z)/20:1(11Z)) => DG(18:2(9Z,12Z)/20:1(11Z)/0:0) + Phosphate; catalysed by Phosphatidate phosphatase LPIN1 (LPIN1)
5. Linoleoyl-CoA + DG(18:2(9Z,12Z)/20:1(11Z)/0:0) => Coenzyme A + TG(18:2(9Z,12Z)/20:1(11Z)/18:2(9Z,12Z)); catalysed by Diacylglycerol O-acyltransferase 1 (DGAT1)

## Linked pathways
Glycolysis via Dihydroxyacetone phosphate

## Proteins
Glycerol-3-phosphate acyltransferase 1, mitochondrial (GPAM, Q9HCL2); Glycerol-3-phosphate dehydrogenase [NAD(+)], cytoplasmic (GPD1, P21695); 1-acyl-sn-glycerol-3-phosphate acyltransferase alpha (AGPAT1, Q99943); Diacylglycerol O-acyltransferase 1 (DGAT1, O75907); Phosphatidate phosphatase LPIN1 (LPIN1, Q14693)

## Metabolites
Coenzyme A; DG(18:2(9Z,12Z)/20:1(11Z)/0:0); Dihydroxyacetone phosphate; Glycerol 3-phosphate; Gondoyl-CoA; Hydrogen Ion; LPA(18:2(9Z,12Z)/0:0); Linoleoyl-CoA; NAD; NADH; PA(18:2(9Z,12Z)/20:1(11Z)); Phosphate; TG(18:2(9Z,12Z)/20:1(11Z)/18:2(9Z,12Z)); Water

## References
PMID 18238778, PMID 21873652, PMID 16214399, PMID 8944226, PMID 24549054, PMID 7772607, PMID 14702039, PMID 17974005

Pathway: De Novo Triacylglycerol Biosynthesis TG(18:2(9Z,12Z)/20:1(11Z)/18:2(9Z,12Z)) (SMP0024242, PW025117)